One subsystem of 469616.30 (emmamglass/Bacterial_Pathogens_GENRE_Database), a genome-scale metabolic model of Fusobacterium mortiferum ATCC 9817: 64 reactions and 94 genes.
The model file names no subsystems; reactions are grouped by the subsystem or pathway that their identifiers have in BiGG, VMH, KEGG or MetaCyc, so a group may be only a fragment of its pathway.
Gene identifiers with a prefix, such as coo:CCU_27490, appear to be sequence matches in KEGG and can belong to other species.

reaction | equation | compartment | EC | gene rule | PMID
AMP polynucleotidylexotransferase | PPi => ATP | cytosol | 2.7.7.19, 2.7.7.48, 2.7.7.6 | coo:CCU_27490 or fmo:C4N19_01735 or fmo:C4N19_01755 or fmo:C4N19_01975 or fmo:C4N19_01760 or fmo:C4N19_12180 | -
Gtp:Rna Guanylyltransferase (Dna-Directed) | PPi => GTP | cytosol | 2.7.7.48, 2.7.7.6 | coo:CCU_27490 or fmo:C4N19_01735 or fmo:C4N19_01755 or fmo:C4N19_01975 or fmo:C4N19_01760 or fmo:C4N19_12180 | -
Adenylate Cyclase, Nucleus | ATP => cAMP + PPi + H+ | cytosol | 4.6.1.1 | dar:Daro_1993 or cyc:PCC7424_5004 or fpf:DCC35_19885 or rhz:RHPLAN_22740 or lfs:HFV01_24045 or arp:NIES39_E02730 or ter:Tery_3412 or rga:RGR602_CH00817 or cyc:PCC7424_5806 or pagh:NIES204_15060 or bof:FQV39_14950 | -
Adenosine 3',5'-Phosphate 5'-Nucleotidohydrolase, Nucleus | H2O + cAMP => AMP + H+ | cytosol | 3.1.4.17, 3.1.4.53 | ccoh:SAMEA4530647_0482 | -
Guanylate Cyclase, Nucleus | GTP => cGMP + PPi + H+ | cytosol | 4.6.1.1, 4.6.1.2 | dar:Daro_1993 or cyc:PCC7424_5004 or fpf:DCC35_19885 or rhz:RHPLAN_22740 or lfs:HFV01_24045 or arp:NIES39_E02730 or ter:Tery_3412 or rga:RGR602_CH00817 or cyc:PCC7424_5806 or pagh:NIES204_15060 or bof:FQV39_14950 | -
Deoxyadenosine 5'-Triphosphate:Dna Deoxynucleotidyltransferase (Dna-Directed) | PPi => dATP | cytosol | 2.7.7.7 | sze:AW14_10815 or fmo:C4N19_10250 or fmo:C4N19_10880 or fmo:C4N19_08615 or fmo:C4N19_01425 or fmo:C4N19_02265 or fmo:C4N19_07865 or fmo:C4N19_07885 or eml:EMELA_v1c08960 or plat:C6W10_27645 or cts:Ctha_0031 or cau:Caur_1621 or fmo:C4N19_06635 or aaxa:NCTC10138_00417 or fmo:C4N19_07780 | -
dATP:pyruvate 2-O-phosphotransferase | Phosphoenolpyruvate + H+ + dADP <=> Pyruvate + dATP | cytosol | 2.7.1.40 | fmo:C4N19_01650 | -
GTP:pyruvate 2-O-phosphotransferase | GDP + Phosphoenolpyruvate + H+ <=> Pyruvate + GTP | cytosol | 2.7.1.40 | fmo:C4N19_01650 | -
dATP:pyruvate O2-phosphotransferase | Phosphoenolpyruvate + H+ + dGDP <=> Pyruvate + dGTP | cytosol | 2.7.1.40 | fmo:C4N19_01650 | -
2'-Deoxyguanosine 5'-triphosphate diphosphohydrolase | H2O + dGTP => dGMP + PPi + 2 H+ | cytosol | 3.6.1.-, 3.6.1.19 | gct:GC56T3_0826 or foh:FORMA_01360 or fmo:C4N19_12480 or pbq:C3V37_07720 | -
Dgmp Phosphotransferase | ATP + H+ + dGMP <=> ADP + dGDP | cytosol | 2.7.4.12, 2.7.4.8 | fmo:C4N19_01740 | -
2'-Deoxyguanosine 5'-diphosphate:oxidized-thioredoxin | GDP + trdrd <=> dGDP + H2O + trdox | cytosol | 1.17.4.1 | fmo:C4N19_07555 or fmo:C4N19_07650 or amt:Amet_4520 or fmo:C4N19_07560 | -
2'-Deoxyadenosine 5'-diphosphate:oxidized-thioredoxin | ADP + trdrd <=> dADP + H2O + trdox | cytosol | 1.17.4.1 | fmo:C4N19_07555 or fmo:C4N19_07650 or amt:Amet_4520 or fmo:C4N19_07560 | -
Atp:Damp Phosphotransferase | dAMP + ATP + H+ <=> ADP + dADP | cytosol | 2.7.4.11, 2.7.4.3 | fmo:C4N19_02010 | -
Deoxyguanosine 5'-Triphosphate:Dna Deoxynucleotidyltransferase (Dna-Directed) | PPi => dGTP | cytosol | 2.7.7.7 | sze:AW14_10815 or fmo:C4N19_10250 or fmo:C4N19_10880 or fmo:C4N19_08615 or fmo:C4N19_01425 or fmo:C4N19_02265 or fmo:C4N19_07865 or fmo:C4N19_07885 or eml:EMELA_v1c08960 or plat:C6W10_27645 or cts:Ctha_0031 or cau:Caur_1621 or fmo:C4N19_06635 or aaxa:NCTC10138_00417 or fmo:C4N19_07780 | -
Adp-Ribose Pyrophosphatase | ADPribose + H2O => AMP + 2 H+ + ribose-5-phosphate | cytosol | 3.6.1.-, 3.6.1.13, 3.6.1.21 | fmo:C4N19_03400 or fmo:C4N19_07760 | -
3.6.4.9-RXN | H2O + ATP => ADP + Phosphate + H+ | cytosol | 3.6.1.15, 3.6.1.3, 3.6.1.5 | cthd:CDO33_11130 or saf:SULAZ_1426 or ccu:Ccur_11220 or cfm:BJL90_02685 or fmo:C4N19_01380 or mana:MAMMFC1_02834 | -
Diphosphate 5-Phospho-Alpha-D-Ribosyltransferase | Guanine + PRPP => GMP + PPi + H+ | cytosol | 2.4.2.22, 2.4.2.7, 2.4.2.8 | fmo:C4N19_10920 or syf:Synpcc7942_2454 or fmo:C4N19_13350 or fmo:C4N19_09175 | -
Guanylate Kinase | ATP + H+ + GMP <=> ADP + GDP | cytosol | 2.7.4.8 | fmo:C4N19_01740 | -
Sulfate Adenylyltransferase | APS + PPi => ATP + Sulfate | cytosol | 2.7.7.4 | rop:ROP_09870 or pmob:HG718_01310 or brk:CWS35_01960 or azl:AZL_009320 or cck:Ccar_10415 or rpe:RPE_1761 | -
Adenylylsulfate Kinase | ATP + APS <=> 3-phosphoadenylylsulfate + ADP + H+ | cytosol | 2.7.1.25 | rop:ROP_09870 or pmob:HG718_01310 or brk:CWS35_01960 or azl:AZL_009320 or cck:Ccar_10415 or rpe:RPE_1761 | -
2'-Deoxyinosine-5'-triphosphate pyrophosphohydrolase | dITP + H2O => dIMP + PPi + 2 H+ | cytosol | 3.6.1.-, 3.6.1.19 | gct:GC56T3_0826 or foh:FORMA_01360 or fmo:C4N19_12480 or pbq:C3V37_07720 | -
XTP pyrophosphohydrolase | XTP + H2O => PPi + 2 H+ + XMP | cytosol | 3.6.1.-, 3.6.1.19, 3.6.1.66 | gct:GC56T3_0826 or foh:FORMA_01360 or fmo:C4N19_12480 or pbq:C3V37_07720 | -
IMP dehydrogenase | IMP + H2O + NAD <=> XMP + NADH + H+ | cytosol | 1.1.1.205 | mru:mru_1208 or fmo:C4N19_00910 or aae:aq_2023 | -
Gmp Synthetase | ATP + NH3 + XMP => PPi + AMP + 3 H+ + GMP | cytosol | 6.3.4.1, 6.3.5.2 | fmo:C4N19_06385 | -
GMP synthase | H2O + ATP + L-Glutamine + XMP => PPi + AMP + L-Glutamate + 3 H+ + GMP | cytosol | 6.3.5.2 | fmo:C4N19_06385 | -
GTP diphosphohydrolase (diphosphate-forming) | H2O + GTP => PPi + 2 H+ + GMP | cytosol | 3.6.1.19, 3.6.1.8 | gct:GC56T3_0826 or foh:FORMA_01360 or fmo:C4N19_12480 or pbq:C3V37_07720 | -
Inosine 5'-triphosphate pyrophosphohydrolase | H2O + ITP => PPi + 2 H+ + IMP | cytosol | 3.6.1.-, 3.6.1.19, 3.6.1.8 | gct:GC56T3_0826 or foh:FORMA_01360 or fmo:C4N19_12480 or pbq:C3V37_07720 | -
ADENYLOSUCCINATE-SYNTHASE-RXN | GTP + L-Aspartate + IMP => Adenylosuccinate + Phosphate + GDP + 2 H+ | cytosol | 6.3.4.4 | fmo:C4N19_04280 | -
6-N-(1,2-dicarboxyethyl)AMP AMP-lyase | Adenylosuccinate <=> AMP + Fumarate | cytosol | 4.3.2.2 | fmo:C4N19_01505 | -
6-N-(1,2-Dicarboxyethyl)Amp Amp-Lyase | SAICAR <=> Fumarate + AICAR | cytosol | 4.3.2.2 | fmo:C4N19_01505 | -
10-Formyltetrahydrofolate:5'-phosphoribosyl-5-amino-4- | AICAR + 10-Formyltetrahydrofolate <=> FAICAR + Tetrahydrofolate | cytosol | 2.1.2.3 | fmo:C4N19_11445 | -
Phosphoribosylglycinamide Formyltransferase | 10-Formyltetrahydrofolate + GAR <=> H+ + Tetrahydrofolate + N-Formyl-GAR | cytosol | 2.1.2.2 | fmo:C4N19_11450 | -
Phosphoribosylformylglycinamidine Synthase | N-Formyl-GAR + H2O + ATP + L-Glutamine => 5'-Phosphoribosylformylglycinamidine + ADP + Phosphate + L-Glutamate + H+ | cytosol | 6.3.5.3 | fmo:C4N19_11475 | -
Phosphoribosylformylglycinamidine Cyclo-Ligase | ATP + 5'-Phosphoribosylformylglycinamidine <=> ADP + Phosphate + H+ + AIR | cytosol | 6.3.3.1 | bpro:PMF13cell1_05378 or fmo:C4N19_11455 | -
IMP 1,2-hydrolase (decyclizing) | FAICAR => H2O + IMP | cytosol | 2.1.2.3, 3.5.4.10 | fmo:C4N19_11445 | -
Glutamine Ribosylpyrophosphate 5-Phosphate Amidotransferase | H2O + L-Glutamine + PRPP => 5-Phosphoribosylamine + PPi + L-Glutamate + H+ | cytosol | 2.4.2.14 | fmo:C4N19_11460 | -
Phosphoribosylglycinamide Synthetase | ATP + Glycine + 5-Phosphoribosylamine => GAR + ADP + Phosphate + H+ | cytosol | 6.3.4.13 | fmo:C4N19_11440 | -
1-(5'-Phosphoribosyl)-5-Amino-4-Imidazolecarboxamide:Pyrophosphate Phosphoribosyltransferase | 5-Amino-4-imidazolecarboxyamide + PRPP => AICAR + PPi + H+ | cytosol | 2.4.2.7 | syf:Synpcc7942_2454 or fmo:C4N19_13350 | -
APS:ATP adenylyltransferase | ATP + APS => AppppA + Sulfate + H+ | cytosol | 2.7.7.53 | pfi:PFC_04760 | -
ADP:ATP adenylyltransferase | ATP + ADP => Phosphate + H+ + AppppA | cytosol | 2.7.7.53 | pfi:PFC_04760 | -
Adenylokinase | ATP + AMP + H+ <=> 2 ADP | cytosol | 2.7.4.3 | fmo:C4N19_02010 | -
5-carboxyamino-1-(5-phospho-D-ribosyl)imidazole carboxymutase | 5'-Phosphoribosyl-4-carboxy-5-aminoimidazole => 5-phosphoribosyl-5-carboxyaminoimidazole + H+ | cytosol | 5.4.99.18 | fmo:C4N19_11470 | -
Gtp Diphosphokinase | ATP + GTP <=> AMP + 2 H+ + Guanosine 5'-triphosphate,3'-diphosphate | cytosol | 2.7.6.5 | fmo:C4N19_09400 or fmo:C4N19_13345 | -
Guanosine-5'-Triphosphate,3'-Diphosphate Pyrophosphatase | Guanosine 5'-triphosphate,3'-diphosphate + H2O => Guanosine 3',5'-bis(diphosphate) + Phosphate + H+ | cytosol | 3.6.1.11, 3.6.1.40 | fva:FV113G1_25620 or tid:Thein_0147 or fmo:C4N19_11725 or fus:HMPREF0409_00555 | -
Guanosine-3',5'-bis(diphosphate) 3'-pyrophosphohydrolase | H2O + Guanosine 3',5'-bis(diphosphate) => PPi + GDP | cytosol | 3.1.7.2 | fmo:C4N19_13345 | -
ATP Pyrophosphatase | H2O + ATP => PPi + AMP + 2 H+ | cytosol | 3.6.1.8 | nah:F5544_28270 | -
Phosphoribosylaminoimidazole-Succinocarboxamide Synthetase | ATP + L-Aspartate + 5'-Phosphoribosyl-4-carboxy-5-aminoimidazole => ADP + Phosphate + 2 H+ + SAICAR | cytosol | 6.3.2.6 | fmo:C4N19_11465 | -
Polyribonucleotide:Phosphate Guanylyltransferase | Phosphate => GDP | cytosol | 2.7.7.8 | fmo:C4N19_07815 | -
Polyribonucleotide:Phosphate Adenylyltransferase | Phosphate => ADP | cytosol | 2.7.7.8 | fmo:C4N19_07815 | -
Deoxyguanosine:orthophosphate ribosyltransferase | Guanine + deoxyribose-1-phosphate => Deoxyguanosine + Phosphate | cytosol | 2.4.2.1, 2.4.2.4 | fmo:C4N19_04140 | -
Purine Nucleoside Phosphorylase | Adenosine + Phosphate <=> Adenine + Ribose 1-phosphate | cytosol | 2.4.2.1 | fmo:C4N19_04140 | -
ADENPRIBOSYLTRAN-RXN | PRPP + Adenine => PPi + AMP + H+ | cytosol | 2.4.2.7, 2.4.2.8 | fmo:C4N19_10920 or syf:Synpcc7942_2454 or fmo:C4N19_13350 | -
Deoxyadenosine:orthophosphate ribosyltransferase | Adenine + deoxyribose-1-phosphate => Deoxyadenosine + Phosphate | cytosol | 2.4.2.1 | fmo:C4N19_04140 | -
Adenine aminohydrolase | H2O + H+ + Adenine <=> NH3 + HYXN | cytosol | 3.5.4.2 | fmo:C4N19_06275 or fmo:C4N19_02795 | -
Hypoxanthine:Nad+ Oxidoreductase | HYXN + H2O + NAD <=> NADH + H+ + XAN | cytosol | 1.17.1.4 | rob:CK5_30690 or azl:AZL_c04690 or mta:Moth_1999 or bcl:ABC3743 | -
Xanthine Dehydrogenase | XAN + H2O + NAD <=> Urate + NADH + H+ | cytosol | 1.1.1.204, 1.17.1.4 | rob:CK5_30690 or azl:AZL_c04690 or mta:Moth_1999 or bcl:ABC3743 | -
Urate,Nadh:Oxygen Oxidoreductase (5-Hydroxyisourate Forming) | NADH + O2 + H+ + Urate => 5-Hydroxyisourate + H2O + NAD | cytosol | 1.14.13.113 | kgy:EHF36_08190 | -
Xmp:Pyrophosphate Phosphoribosyltransferase | PRPP + XAN => PPi + H+ + XMP | cytosol | 2.4.2.22, 2.4.2.8 | fmo:C4N19_10920 or fmo:C4N19_09175 | -
Xanthosine:Orthophosphate Ribosyltransferase | XAN + Ribose 1-phosphate => Xanthosine + Phosphate | cytosol | 2.4.2.-, 2.4.2.1 | fmo:C4N19_04140 | -
Hypoxanthine Phosphoribosyltransferase | PRPP + HYXN => PPi + H+ + IMP | cytosol | 2.4.2.8 | fmo:C4N19_10920 | -
Inosine:Phosphate Alpha-D-Ribosyltransferase | HYXN + Ribose 1-phosphate => Inosine + Phosphate | cytosol | 2.4.2.1, 2.4.2.15 | fmo:C4N19_04140 | -
Deoxyinosine:orthophosphate ribosyltransferase | HYXN + deoxyribose-1-phosphate => Deoxyinosine + Phosphate | cytosol | 2.4.2.1, 2.4.2.4 | fmo:C4N19_04140 | -
Purine Nucleoside Phosphorylase | Guanine + Ribose 1-phosphate => Guanosine + Phosphate | cytosol | 2.4.2.1, 2.4.2.15 | fmo:C4N19_04140 | -

Subsystem: Purine metabolism